Tryptophan metabolism in Acinetobacter baumannii AB4A3
Subsystem of AGORA2 Acinetobacter baumannii AB4A3, a genome-scale metabolic model of Acinetobacter baumannii AB4A3, version 2.01. It holds 11 reactions and 21 genes.

1. Acetyl Coenzyme A C-Acetyltransferase (ACACT1r), EC 2.3.1.9
   2 Acetyl-CoA <-> Acetoacetyl-CoA + Coenzyme A  (cytosol)
   Genes: (B821_RS0105040 or B821_RS0111785 or B821_RS0115480 or B821_RS0110625 or B821_RS0110580) or (B821_RS0110580 or B821_RS0110625 or B821_RS0105430 or B821_RS0105225 or B821_RS0111785 or B821_RS0115480 or B821_RS0106730 or B821_RS0105040)

2. anthranilate synthase (ANS), EC 4.1.3.27
   chorismate + L-glutamine -> anthranilate + L-glutamate + proton + Pyruvate  (cytosol)
   Genes: 1222032.3.1592_1.peg or 1222032.3.3086_2.peg

3. anthranilate phosphoribosyltransferase (ANPRT), EC 2.4.2.18
   anthranilate + 5-Phospho-alpha-D-ribose 1-diphosphate -> Diphosphate + N-(5-Phospho-D-ribosyl)anthranilate  (cytosol)
   Genes: 1222032.3.3089_5.peg

4. phosphoribosylanthranilate isomerase (PRAI), EC 5.3.1.24
   N-(5-Phospho-D-ribosyl)anthranilate <-> 1-(2-Carboxyphenylamino)-1-deoxy-D-ribulose 5-phosphate  (cytosol)
   Genes: 1222032.3.1748_6.peg

5. indole-3-glycerol-phosphate synthase (IGPS), EC 4.1.1.48
   1-(2-Carboxyphenylamino)-1-deoxy-D-ribulose 5-phosphate + proton -> C-(3-Indolyl)-glycerol 3-phosphate + Carbon dioxide + Water  (cytosol)
   Genes: 1222032.3.3090_9.peg

6. tryptophan synthase (indoleglycerol phosphate) (TRPS1), EC 4.2.1.20
   C-(3-Indolyl)-glycerol 3-phosphate + L-serine -> Glyceraldehyde 3-phosphate + Water + L-tryptophan  (cytosol)
   Genes: 1222032.3.1742_10.peg or 1222032.3.1747_11.peg

7. (1S,2R)-1-C-(indol-3-yl)glycerol 3-phosphate (TRPS3r), EC 4.2.1.20
   C-(3-Indolyl)-glycerol 3-phosphate <-> Glyceraldehyde 3-phosphate + Indole  (cytosol)
   Genes: B821_RS0108840 and B821_RS0108865

8. tryptophan synthase (indole) (TRPS2), EC 4.2.1.122, 4.2.1.20
   Indole + L-serine -> Water + L-tryptophan  (cytosol)
   Genes: B821_RS0108865 and B821_RS0108840

9. anthranilate synthase 2 (ANS2), EC 4.1.3.27
   chorismate + Ammonium -> anthranilate + Water + proton + Pyruvate  (cytosol)
   Genes: B821_RS0115725 and B821_RS0108100

10. N-Formyl-L-Kynurenine Amidohydrolase (FKYNH), EC 3.5.1.9
   N-formyl-L-kynurenine + Water -> L-kynurenine + Formate + proton  (cytosol)
   Genes: B821_RS0112365

11. 3-Hydroxy-L-Kynurenine Hydrolase (HKYNH), EC 3.7.1.3
   Water + 3-hydroxy-L-kynurenine -> 3-hydroxyanthranilate + L-alanine  (cytosol)
   Genes: B821_RS0112355

Genes: B821_RS0105040, B821_RS0111785, B821_RS0115480, B821_RS0110625, B821_RS0110580, B821_RS0105430, B821_RS0105225, B821_RS0106730, 1222032.3.3089_5.peg, 1222032.3.1592_1.peg, 1222032.3.3086_2.peg, B821_RS0115725, B821_RS0108100, B821_RS0112365, B821_RS0112355, 1222032.3.3090_9.peg, 1222032.3.1748_6.peg, 1222032.3.1742_10.peg, 1222032.3.1747_11.peg, B821_RS0108865, B821_RS0108840